Folate biosynthesis in Succinivibrio dextrinosolvens
Subsystem of Succinivibrio_dextrinosolvens (ChildrenGutMicrobialGEMs), a genome-scale metabolic model of Succinivibrio dextrinosolvens. It holds 15 reactions.

1. GTP 7,8-8,9-dihydrolase (rxn00302), EC 3.5.4.16
   H2O + GTP → Formamidopyrimidine nucleoside triphosphate  (cytosol)
   KEGG R00428

2. Formamidopyrimidine nucleoside triphosphate 7,8-8,9-dihydrolase (rxn03419), EC 3.5.4.16
   H2O + Formamidopyrimidine nucleoside triphosphate ⇌ H+ + 2,5-Diaminopyrimidine nucleoside triphosphate + Formate  (cytosol)
   KEGG R05046

3. GTP 7,8-8,9-dihydrolase (rxn03421), EC 3.5.4.16
   2,5-Diaminopyrimidine nucleoside triphosphate ⇌ 2,5-Diamino-6-(5'-triphosphoryl-3',4'-trihydroxy-2'-oxopentyl)- amino-4-oxopyrimidine  (cytosol)
   KEGG R05048

4. 2-Amino-4-hydroxy-6-(erythro-1,2,3-trihydroxypropyl) (rxn03174), EC 3.5.4.16
   2,5-Diamino-6-(5'-triphosphoryl-3',4'-trihydroxy-2'-oxopentyl)- amino-4-oxopyrimidine → H2O + 7,8-Dihydroneopterin 3'-triphosphate  (cytosol)
   KEGG R04639

5. 2-Amino-4-hydroxy-6-(erythro-1,2,3-trihydroxypropyl) (rxn03167), EC 3.1.3.1
   3 H2O + 7,8-Dihydroneopterin 3'-triphosphate → 3 H+ + 3 Phosphate + Dihydroneopterin  (cytosol)
   Genes: unknown gene
   KEGG R04620

6. 2-Amino-4-hydroxy-6-(D-erythro-1,2,3-trihydroxypropyl)-7,8- (rxn02504), EC 4.1.2.25
   Dihydroneopterin ⇌ 6-hydroxymethyl dihydropterin + Glycolaldehyde  (cytosol)
   KEGG R03504

7. 2-Amino-4-hydroxy-6-hydroxymethyl-7,8-dihydropteridine:4- (rxn02200), EC 2.5.1.15
   6-hydroxymethyl dihydropterin + ABEE ⇌ H2O + Dihydropteroate  (cytosol)
   KEGG R03066

8. 7,8-dihydropteroate:L-glutamate ligase (ADP-forming) (rxn01603), EC 6.3.2.12
   ATP + L-Glutamate + Dihydropteroate → H+ + ADP + Phosphate + Dihydrofolate  (cytosol)
   KEGG R02237

9. ATP:2-amino-4-hydroxy-6-hydroxymethyl-7,8-dihydropteridine (rxn02503), EC 2.7.6.3
   ATP + 6-hydroxymethyl dihydropterin ⇌ AMP + 2-Amino-4-hydroxy-6-hydroxymethyl-7-8-dihydropteridinediphosphate  (cytosol)
   KEGG R03503

10. 2-Amino-4-hydroxy-6-hydroxymethyl-7,8-dihydropteridine- (rxn02201), EC 2.5.1.15
   ABEE + 2-Amino-4-hydroxy-6-hydroxymethyl-7-8-dihydropteridinediphosphate → PPi + Dihydropteroate  (cytosol)
   KEGG R03067

11. NADH:6,7-dihydropteridine oxidoreductase (rxn01313), EC 1.5.1.34
   H+ + NADH + Dihydrobiopterin ⇌ NAD + Tetrahydrobiopterin  (cytosol)
   KEGG R01793

12. NADPH:6,7-dihydropteridine oxidoreductase (rxn01314), EC 1.5.1.34
   H+ + NADPH + Dihydrobiopterin ⇌ NADP + Tetrahydrobiopterin  (cytosol)
   KEGG R01794

13. chorismate:L-glutamine aminotransferase (rxn01257), EC 2.6.1.85
   L-Glutamine + Chorismate ⇌ L-Glutamate + ADC  (cytosol)
   KEGG R01716

14. Tetrahydrofolate:L-glutamate gamma-ligase (ADP-forming) (rxn00689), EC 6.3.2.17
   ATP + L-Glutamate + Tetrahydrofolate → H+ + ADP + Phosphate + THF-L-glutamate  (cytosol)
   KEGG R00942

15. 4-amino-4-deoxychorismate pyruvate-lyase (rxn03841), EC 4.1.3.38
   ADC → H+ + Pyruvate + ABEE  (cytosol)
   Genes: unknown gene
   KEGG R05553